Pathway: Cell cycle - Caulobacter - Bartonella quintana Toulouse
KEGG pathway bqu04112
Organism: Bartonella quintana Toulouse (Prokaryotes > Bacteria > Alphaproteobacteria > Bartonella)
Projected from a reference pathway through KEGG orthologs, so not all of it need apply to this organism.
Class: Cellular Processes > Cell growth and death

## Interactions and regulation (reference wiring, genes placed by orthology)
dnaA induces expression of BQ01020 [gcrA] and dnaB.
BQ01020 [gcrA] induces expression of ctrA and BQ04030 [pleC].
BQ01020 [gcrA] represses expression of dnaB.
BQ04030 [pleC] inhibits divK by dephosphorylation.
divK inhibits BQ07400 [cckA].
BQ07400 [cckA] activates BQ09470 [chpT] by phosphorylation.
BQ09470 [chpT] activates ctrA by phosphorylation.
BQ09470 [chpT] inhibits BQ05210 [cpdR] by phosphorylation.
ctrA induces expression of divK, ftsQ, ftsZ, ftsA, ftsW, murG, ccrM and BQ11900 [rcdA].
lon1 inhibits ccrM.
The complex of clpP + clpX inhibits ctrA.
The complex of clpP + clpX inhibits BQ05210 [cpdR].

## Genes
lon1 (BQ05060): ATP-dependent protease lon [K01338; EC 3.4.21.53]
clpP (BQ05040): ATP-dependent clp protease proteolytic subunit [K01358; EC 3.4.21.92]
dnaA (BQ01110): Chromosomal replication initiator protein D [K02313]
dnaB (BQ04460): Replicative DNA helicase [K02314; EC 5.6.2.3]
murG (BQ08860): UDP-N-acetylglucosamine--N-acetylmuramyl-(pentapeptide) pyrophosphoryl-undecaprenol N-acetylglucosamine transferase [K02563; EC 2.4.1.227]
ftsZ (BQ08800): Cell division protein ftsZ [K03531]
clpX (BQ05050): ATP-dependent clp protease ATP-binding subunit clpX [K03544]
ftsW (BQ08870): Cell division protein ftsW [K03588; EC 2.4.99.28]
ftsQ (BQ08820): Cell division protein ftsQ [K03589]
ftsA (BQ08810): Cell division protein ftsA [K03590]
BQ04030: Two-component sensor histidine kinase [K07716; EC 2.7.13.3]
divK (BQ06650): Response regulator [K11443]
BQ06960: Membrane-associated zinc metalloprotease [K11749; EC 3.4.24.-]
ccrM (BQ03720): Adenine DNA methyltransferase protein [K13581; EC 2.1.1.72]
BQ01020: GcrA cell cycle regulator [K13583]
ctrA (BQ09460): Cell cycle transcriptional regulator ctra [K13584]
BQ07400: Sensor histidine kinase [K13587; EC 2.7.13.3]
BQ09470: hypothetical protein [K13588]
BQ05210: Response regulator [K13589]
BQ11900: regulator of CtrA degradation [K13592]
